One subsystem of EMBL GEMs Leuconostoc pseudomesenteroides PS12, a genome-scale metabolic model of Leuconostoc pseudomesenteroides PS12: 6 reactions and 3 genes.
The model file names no subsystems; reactions are grouped by the subsystem or pathway that their identifiers have in BiGG, VMH, KEGG or MetaCyc, so a group may be only a fragment of its pathway.

1. Mevalonate kinase  atp, EC 2.7.1.36
   ATP + R Mevalonate → ADP + H+ + R 5 Phosphomevalonate  (cytosol)
   Genes: WP_004913227.1

2. Phosphomevalonate kinase, EC 2.7.4.2
   ATP + R 5 Phosphomevalonate → ADP + R 5 Diphosphomevalonate  (cytosol)
   Genes: WP_004913234.1

3. Diphosphomevalonate decarboxylase, EC 4.1.1.33
   ATP + R 5 Diphosphomevalonate → ADP + CO2 + Isopentenyl diphosphate + Phosphate  (cytosol)
   Genes: WP_036068719.1

4. Mevalonate kinase  ctp, EC 2.7.1.36
   CTP + R Mevalonate → CDP + H+ + R 5 Phosphomevalonate  (cytosol)
   Genes: WP_004913227.1

5. Mevalonate kinase  gtp, EC 2.7.1.36
   GTP + R Mevalonate → GDP + H+ + R 5 Phosphomevalonate  (cytosol)
   Genes: WP_004913227.1

6. Mevalonate kinase  utp, EC 2.7.1.36
   UTP + R Mevalonate → H+ + UDP + R 5 Phosphomevalonate  (cytosol)
   Genes: WP_004913227.1

Subsystem: Sterol Biosynthesis